One subsystem of AGORA2 Streptococcus agalactiae STIR CD 23, a genome-scale metabolic model of Streptococcus agalactiae STIR CD 23, version 2.01: 15 reactions and 20 genes.

1. D-Arabinonate hydro-lyase
   D-Arabinonate <=> 2-Dehydro-3-deoxy-D-xylonate + H2O  (cytosol)
   Genes: WP_001270886.1

2. L-arabinitol:NADP oxidoreductase, EC 1.1.1.21
   L-arabinitol + NADP+ <=> L-arabinose + H+ + NADPH  (cytosol)
   Genes: SAG0127_RS115255

3. L-arabinose isomerase, EC 5.3.1.4
   L-arabinose <=> L-Ribulose  (cytosol)
   Genes: SAG0127_RS113130 or WP_001294263.1 or SAG0127_RS112960

4. ATP:D-galacturonate 1-phosphotransferase
   ATP + D-Galacturonate <=> ADP + D-Galacturonate 1-phosphate  (cytosol)
   Genes: udk

5. glucuronate isomerase (D-glucuronate), EC 5.3.1.12
   D-glucuronate <=> D-Fructuronate  (cytosol)
   Genes: uxaC or SAG0127_RS118230

6. Mannonate oxidoreductase, EC 1.1.1.57
   D-Mannonate + NAD+ <=> D-Fructuronate + H+ + NADH  (cytosol)
   Genes: SAG0127_RS118220

7. glucuronate isomerase (D-galacturonate), EC 5.3.1.12
   D-Galacturonate <=> D-Tagaturonate  (cytosol)
   Genes: uxaC or SAG0127_RS118230

8. D-mannonate hydrolyase, EC 4.2.1.8
   D-Mannonate => 2-Dehydro-3-deoxy-D-gluconate + H2O  (cytosol)
   Genes: SAG0127_RS118225 or QOR44_RS03345

9. 2-dehydro-3-deoxygluconokinase, EC 2.7.1.178, 2.7.1.45
   2-Dehydro-3-deoxy-D-gluconate + ATP => 2-Dehydro-3-deoxy-D-gluconate 6-phosphate + ADP + H+  (cytosol)
   Genes: SAG0127_RS118250 or SAG0127_RS112340

10. L-ribulose-5-phosphate 3-epimerase, EC 5.1.3.22, 5.-.-.-
   L-Ribulose 5-phosphate <=> L-Xylulose 5-phosphate  (cytosol)
   Genes: 1154851.3.1910_38.peg

11. L-ribulose-phosphate 4-epimerase, EC 5.1.3.4
   L-Ribulose 5-phosphate <=> D-xylulose 5-phosphate(2-)  (cytosol)
   Genes: SAG0127_RS111435 or WP_001129979.1

12. Rhamnulose-1-phosphate aldolase (xylulose-1-phosphate), EC 4.1.2.19
   L-Xylulose 1-phosphate => Dihydroxyacetone phosphate + glycolaldehyde  (cytosol)
   Genes: SAG0127_RS111380

13. UDP galactose:undecaprenyl-phosphate galactose phosphotransferase
   Undecaprenyl phosphate + UDP-D-galactose(2-) <=> alpha-D-Galactosyl-diphosphoundecaprenol + UMP  (cytosol)
   Genes: SAG0127_RS117430

14. UDP-glucose 4,6-hydro-lyase (UDP-4-dehydro-6-deoxy-D-glucose-forming)
   UDPglucose <=> H2O + UDP-4-dehydro-6-deoxy-D-glucose  (cytosol)
   Genes: QOR44_RS03345 or SAG0127_RS118225

15. xylose isomerase, EC 5.3.1.5
   aldehydo-D-xylose <=> D-xylulose  (cytosol)
   Genes: QOR44_RS02235 or SAG0127_RS113345

Genes: WP_001270886.1, SAG0127_RS115255, SAG0127_RS113130, WP_001294263.1, SAG0127_RS112960, SAG0127_RS118250, SAG0127_RS112340, udk, uxaC, SAG0127_RS118230, SAG0127_RS118220, SAG0127_RS118225, QOR44_RS03345, 1154851.3.1910_38.peg, SAG0127_RS111435, WP_001129979.1, SAG0127_RS111380, SAG0127_RS117430, QOR44_RS02235, SAG0127_RS113345

Subsystem: Pentose and glucuronate interconversions